MGYG000316505.gff (ParkinsonLab/ChickenGIT_modeling): pyruvate fermentation to ethanol I
Organism: an organism or community that the file does not name
21 reactions and 4 genes.

- Pyruvate + CoA -> Acetyl-CoA + Formate in the cytosol. Acetyl-CoA:formate C-acetyltransferase (EC 2.3.1.54), encoded by MGYG000316505_3_11119_13335. KEGG R00212; MetaNetX MNXR102514.
- NAD + CoA + Acetaldehyde <-> H+ + NADH + Acetyl-CoA in the cytosol. acetaldehyde:NAD+ oxidoreductase (CoA-acetylating) (EC 1.2.1.10), encoded by MGYG000316505_21_19353_21908. KEGG R00228; MetaNetX MNXR95210.
- NAD + Ethanol <-> H+ + NADH + Acetaldehyde in the cytosol. Ethanol:NAD+ oxidoreductase (EC 1.1.1.1), encoded by MGYG000316505_21_19317_21902. KEGG R00754; MetaNetX MNXR95725.
- NAD + Glycerol <-> H+ + NADH + D-Glyceraldehyde in the cytosol. Glycerol:NAD+ oxidoreductase (EC 1.1.1.1), encoded by MGYG000316505_21_19317_21902. KEGG R01036; MetaNetX MNXR95709.
- NAD + CoA + Butanal <-> H+ + NADH + Butyryl-CoA in the cytosol. butanal:NAD+ oxidoreductase (CoA-acylating) (EC 1.2.1.57), encoded by MGYG000316505_21_19317_21902. KEGG R01172; MetaNetX MNXR96320.
- NAD + Retinol <-> H+ + NADH + Retinal in the cytosol. Retinol:NAD+ oxidoreductase (EC 1.1.1.1), encoded by MGYG000316505_21_19317_21902. KEGG R02124; MetaNetX MNXR103439.
- H+ + NADH + Propanal <-> NAD + Optal in the cytosol. Propane-1,3-diol:NAD+ 1-oxidoreductase (EC 1.1.1.1), encoded by MGYG000316505_15_46689_45541 or MGYG000316505_21_19317_21902. KEGG R02377; MetaNetX MNXR95727.
- NAD + 2-phenylethanol <-> H+ + NADH + alpha-Tolualdehyde in the cytosol. Phenylethylalcohol:NAD+ oxidoreductase (EC 1.1.1.1), encoded by MGYG000316505_21_19317_21902. KEGG R02611; MetaNetX MNXR95722.
- NAD + Tyrosol <-> H+ + NADH + 4-Hydroxyphenylacetaldehyde in the cytosol. 4-Hydroxyphenylethanol:NAD+ oxidoreductase (EC 1.1.1.1), encoded by MGYG000316505_21_19317_21902. KEGG R04304; MetaNetX MNXR108795.
- NAD + 5beta-Cholestane-3alpha,7alpha,26-triol <-> H+ + NADH + 3alpha,7alpha-Dihydroxy-5beta-cholestan-26-al in the cytosol. rxn03282 (EC 1.1.1.1), encoded by MGYG000316505_21_19317_21902. KEGG R04805; MetaNetX MNXR109129.
- NAD + 3,4-Dihydroxyphenylethyleneglycol <-> H+ + NADH + 3,4-Dihydroxymandelaldehyde in the cytosol. 3,4-Dihydroxyphenylethyleneglycol:NAD+ oxidoreductase (EC 1.1.1.1), encoded by MGYG000316505_21_19317_21902. KEGG R04880; MetaNetX MNXR94833.
- NAD + Isoamyl alcohol <-> H+ + NADH + 3-Methylbutanal in the cytosol. 3-Methylbutanol:NAD(P) oxidoreductase (EC 1.1.1.1), encoded by MGYG000316505_21_19317_21902. MetaNetX MNXR95720.
- NAD + 1-Naphthalenemethanol <-> H+ + NADH + 1-Naphthaldehyde in the cytosol. 1-hydroxymethylnaphthalene:NAD+ oxidoreductase (EC 1.1.1.1), encoded by MGYG000316505_21_19317_21902. KEGG R06917; MetaNetX MNXR110642.
- NAD + (2-Naphthyl)methanol <-> H+ + NADH + 2-Naphthaldehyde in the cytosol. (2-naphthyl)methanol:NAD+ oxidoreductase (EC 1.1.1.1), encoded by MGYG000316505_21_19317_21902. KEGG R06927; MetaNetX MNXR110652.
- CoA + 2-Oxobutyrate -> Formate + Propionyl-CoA in the cytosol. propanoyl-CoA:formate C-propanoyltransferase (EC 2.3.1.54), encoded by MGYG000316505_3_11119_13335. KEGG R06987; MetaNetX MNXR102135.
- H+ + NADH + Chloral hydrate -> H2O + NAD + Trichloroethanol in the cytosol. Trichloroethanol:NAD+ oxidoreductase (EC 1.1.1.1), encoded by MGYG000316505_21_19317_21902. KEGG R07105; MetaNetX MNXR110813.
- H+ + NADH + Aldophosphamide <-> NAD + Alcophosphamide in the cytosol. alcophosphamide:NAD+ oxidoreductase (EC 1.1.1.1), encoded by MGYG000316505_21_19317_21902. KEGG R08281; MetaNetX MNXR111836.
- NAD + 2-Phenyl-1,3-propanediol monocarbamate <-> H+ + NADH + 3-Carbamoyl-2-phenylpropionaldehyde in the cytosol. 2-phenyl-1,3-propanediol monocarbamate:NAD+ oxidoreductase (EC 1.1.1.1), encoded by MGYG000316505_21_19317_21902. KEGG R08306; MetaNetX MNXR111858.
- NAD + 4-Hydroxy-5-phenyltetrahydro-1,3-oxazin-2-one <-> H+ + NADH + 5-Phenyl-1,3-oxazinane-2,4-dione in the cytosol. 4-hydroxy-5-phenyltetrahydro-1,3-oxazin-2-one:NAD+ oxidoreductase (EC 1.1.1.1), encoded by MGYG000316505_21_19317_21902. KEGG R08310; MetaNetX MNXR111862.
- NAD + trans-3-Chloro-2-propene-1-ol <-> H+ + NADH + 3-Chloroallyl aldehyde in the cytosol. trans-3-Chloro-2-propene-1-ol:NAD+ oxidoreductase (EC 1.1.1.1), encoded by MGYG000316505_21_19317_21902. KEGG R05233; MetaNetX MNXR109409.
- NAD + cis-3-Chloro-2-propene-1-ol <-> H+ + NADH + cis-3-Chloroallyl aldehyde in the cytosol. cis-3-Chloro-2-propene-1-ol:NAD+ oxidoreductase (EC 1.1.1.1), encoded by MGYG000316505_21_19317_21902. KEGG R05234; MetaNetX MNXR109410.

Genes: MGYG000316505_3_11119_13335, MGYG000316505_21_19353_21908, MGYG000316505_21_19317_21902, MGYG000316505_15_46689_45541